Gut microbiome atlas model msp_0134, a genome-scale metabolic model of Megamonas funiformis == rupellensis (metagenomic species pangenome msp_0134): subsystems with one or two reactions
The model file names no subsystems; reactions are grouped by the subsystem or pathway that their identifiers have in BiGG, VMH, KEGG or MetaCyc, so a group may be only a fragment of its pathway.

(aminomethyl)phosphonate degradation
- H2O + PPi -> 2 Phosphate + 2 H+ in the cytosol. Pyrophosphate phosphohydrolase (EC 3.6.1.1), no gene assigned.

pyruvate fermentation to acetate and lactate I
- NAD + CoA + Pyruvate -> NADH + CO2 + Acetyl-CoA in the cytosol. pyruvate:NAD+ 2-oxidoreductase (CoA-acetylating) (EC 1.2.4.1, 1.8.1.4, 2.3.1.12, 1.2.1.51), no gene assigned.

Taurine and hypotaurine metabolism
- Phosphate + Acetyl-CoA + H+ <-> CoA + Acetylphosphate in the cytosol. Acetyl-CoA:orthophosphate acetyltransferase (EC 2.3.1.8), no gene assigned.

Carbon fixation pathways in prokaryotes
- Acetyl-CoA + Oxaloacetate -> (3S)-Citryl-CoA in the cytosol. (3S)-Citryl-CoA oxaloacetate-lyase (EC 4.1.3.34), no gene assigned.

superpathway of chorismate metabolism
- H2O + GTP -> Formate + H+ + 7,8-Dihydroneopterin 3'-triphosphate in the cytosol. GTP 7,8-8,9-dihydrolase (EC 3.5.4.16), no gene assigned.

S-methyl-5-thio-alpha-D-ribose 1-phosphate degradation II
- MTTL + O-Acetyl-L-homoserine -> Acetate + L-Methionine + H+ in the cytosol. O-Acetyl-L-homoserine acetate-lyase (adding methanethiol) (EC 2.5.1.49, 4.2.99.10), no gene assigned.

pentose phosphate pathway (oxidative branch) I
- NADP + D-glucose-6-phosphate <-> NADPH + H+ + 6-phospho-D-glucono-1-5-lactone in the cytosol. D-Glucose-6-phosphate:NADP+ 1-oxoreductase (EC 1.1.1.49), no gene assigned.

glycerol degradation V
- Phosphoenolpyruvate + Glycerone -> Pyruvate + Glycerone-phosphate in the cytosol. Phosphoenolpyruvate:glycerone phosphotransferase (EC 2.7.1.121), no gene assigned.

Carbon fixation in photosynthetic organisms
- D-fructose-6-phosphate + Glyceraldehyde3-phosphate <-> D-Xylulose5-phosphate + D-Erythrose4-phosphate in the cytosol. D-Fructose 6-phosphate:D-glyceraldehyde-3-phosphate glycolaldehyde (EC 2.2.1.1), no gene assigned.
- Sedoheptulose 1,7-bisphosphate <-> Glycerone-phosphate + D-Erythrose4-phosphate in the cytosol. Sedoheptulose 1,7-bisphosphate D-glyceraldehyde-3-phosphate-lyase (EC 4.1.2.13), no gene assigned.

Fatty acid elongation
- CoA + 3-Oxohexanoyl-CoA -> Acetyl-CoA + Butyryl-CoA in the cytosol. Acetyl-CoA:acetyl-CoA C-acetyltransferase (EC 2.3.1.9, 2.3.1.16), no gene assigned.
- NADPH + H+ + 3-Oxoacyl-CoA -> NADP + (R)-3-Hydroxyacyl-CoA in the cytosol. (3R)-3-Hydroxyacyl-CoA:NADP+ oxidoreductase (EC 1.1.1.36), no gene assigned.

superpathway of (Kdo)2-lipid A biosynthesis
- D-Arabinose5-phosphate <-> D-Ribulose5-phosphate in the cytosol. D-Arabinose-5-phosphate ketol-isomerase (EC 5.3.1.13), no gene assigned.

succinoglycan biosynthesis
- UDP-galactose + Undecaprenylphosphate <-> UMP + alpha-D-Galactosyl-diphosphoundecaprenol in the cytosol. UDP galactose:undecaprenyl-phosphate galactose phosphotransferase (EC 2.7.8.6), no gene assigned.

D-arabinose degradation II
- D-Arabinose <-> D-Ribulose in the cytosol. D-Arabinose ketol-isomerase (EC 5.3.1.3), no gene assigned.

4-hydroxyphenylacetate degradation
- 4-Hydroxy-2-ketopimelate <-> Pyruvate + 4-Oxobutanoate in the cytosol. 4-hydroxy-2-oxo-heptandioate succinate semialdehyde-lyase (EC 4.1.2.-), no gene assigned.

L-idonate degradation
- NADH + H+ + 5-Dehydrogluconate -> NAD + GLCN in the cytosol. D-Gluconate:NAD+ 5-oxidoreductase (EC 1.1.1.69), no gene assigned.
- NADPH + H+ + 5-Dehydrogluconate -> NADP + GLCN in the cytosol. D-Gluconate:NADP+ 5-oxidoreductase (EC 1.1.1.69), no gene assigned.

sedoheptulose bisphosphate bypass
- ATP + Sedoheptulose7-phosphate -> ADP + Sedoheptulose 1,7-bisphosphate in the cytosol. ATP:Sedoheptulose 7-phosphate 1-phosphotransferase (EC 2.7.1.11), no gene assigned.

L-lysine biosynthesis I
- Pyruvate + L-Aspartate4-semialdehyde -> 2 H2O + H+ + Dihydrodipicolinate in the cytosol. L-Aspartate-4-semialdehyde hydro-lyase (adding pyruvate and (EC 4.2.1.52), no gene assigned.

C5-Branched dibasic acid metabolism
- ATP + CoA + Itaconate <-> ADP + Phosphate + Itaconyl-CoA in the cytosol. Itaconate:CoA ligase (ADP-forming) (EC 6.2.1.5), no gene assigned.

Monoterpenoid biosynthesis
- NADPH + H+ + l-Menthone -> NADP + (+)-Neomenthol in the cytosol. (+)-neomenthol:NADP+ oxidoreductase (EC 1.1.1.208), no gene assigned.

glycocholate metabolism (bacteria)
- NADH + H+ + 3alpha,12alpha-Dihydroxy-7-oxo-5beta-cholanate -> NAD + Cholate in the cytosol. 3alpha,7alpha,12alpha-Trihydroxy-5beta-cholanate:NAD+ (EC 1.1.1.159), no gene assigned.

phenylmercury acetate degradation
- NADP + Hg -> NADPH + H+ + Hg2+ in the cytosol. Hg:NADP+ oxidoreductase (EC 1.16.1.1), no gene assigned.

methylglyoxal degradation VI
- NADH + H+ + D-Lactaldehyde -> NAD + (R)-1,2-Propanediol in the cytosol. (R)-Propane-1,2-diol:NAD+ oxidoreductase (EC 1.1.1.77), no gene assigned.

Tryptophan metabolism
- 2 H2O + 3-Indoleacetonitrile <-> NH3 + Indoleacetate in the cytosol. 3-Indoleacetonitrile aminohydrolase (EC 3.5.5.1), no gene assigned.
- H2O + Indole-3-acetamide -> NH3 + Indoleacetate in the cytosol. Indole-3-acetamide amidohydrolase (EC 3.5.1.4), no gene assigned.

superpathway of seleno-compound metabolism
- O-Acetyl-L-serine + Selenide <-> Acetate + H+ + Selenocysteine in the cytosol. O3-Acetyl-L-serine acetate-lyase (adding hydrogen sulfide) (EC 2.5.1.47), no gene assigned.

enterobacterial common antigen biosynthesis
- 2-Oxoglutarate + dTDP-4-amino-4,6-dideoxy-D-galactose -> L-Glutamate + dTDP-4-oxo-6-deoxy-D-glucose in the cytosol. dTDP-4-amino-4,6-dideoxy-D-galactose:2-oxoglutarate aminotransferase (EC 2.6.1.59, 2.6.1.33), no gene assigned.
- UDP-N-acetylglucosamine + Undecaprenylphosphate <-> UMP + Undecaprenyl diphospho N-acetyl-glucosamine in the cytosol. UDP-N-acetylglucosamine:undecaprenylphosphate N-acetylglucosamine -1-phosphate transferase (EC 2.7.8.33), no gene assigned.

lactose degradation II
- H2O + 3-Ketolactose -> beta-D-Glucose + 3-Keto-beta-D-galactose in the cytosol. 3-Ketolactose galactohydrolase (EC 3.2.1.23), no gene assigned.

galactitol degradation
- NAD + Galactitol 1-phosphate <-> NADH + H+ + L-Tagatose 6-phosphate in the cytosol. galactitol-1-phosphate:NAD+ oxidoreductase (EC 1.1.1.251), no gene assigned.

poly(ribitol phosphate) wall teichoic acid biosynthesis I (B. subtilis)
- UDP-N-acetyl-D-mannosamine + Undecaprenyl diphospho N-acetyl-glucosamine <-> UDP + N-Acetyl-beta-D-mannosaminyl-1,4-N-acetyl-D- glucosaminyldiphosphoundecaprenol in the cytosol. UDP-N-acetyl-D-mannosamine:N-acetyl-beta-D- (EC 2.4.1.187), no gene assigned.

Butirosin and neomycin biosynthesis
- NADH + FMN + H+ -> NAD + FMNH2 in the cytosol. FMNH2:NAD+ oxidoreductase (EC 1.5.1.29), no gene assigned.
- NADPH + FMN + H+ -> NADP + FMNH2 in the cytosol. FMNH2:NADP+ oxidoreductase (EC 1.5.1.29), no gene assigned.

Xylene degradation
- H2O + 2-Hydroxy-5-methyl-cis,cis-muconic semialdehyde -> Formate + H+ + 2-Hydroxy-cis-hex-2,4-dienoate in the cytosol. 2-Hydroxy-5-methyl-cis,cis-muconic-semialdehyde formylhydrolase (EC 3.7.1.9), no gene assigned.

Biosynthesis of ansamycins
- ribose-5-phosphate + Aminofructose 6-phosphate -> Sedoheptulose7-phosphate + Iminoerythrose 4-phosphate in the cytosol. sedoheptulose-7-phosphate:D-glyceraldehyde-3-phosphate (EC 2.2.1.1), no gene assigned.

Naphthalene degradation
- NADH + H+ + 1-Naphthaldehyde -> NAD + 1-Naphthalenemethanol in the cytosol. alcohol:NAD+ oxidoreductase (EC 1.1.1.1), no gene assigned.
- NADH + H+ + 2-Naphthaldehyde -> NAD + (2-Naphthyl)methanol in the cytosol. alcohol:NAD+ oxidoreductase (EC 1.1.1.1), no gene assigned.

Metabolism of xenobiotics by cytochrome P450
- NADP + 1,2-Dihydronaphthalene-1,2-diol -> NADPH + H+ + 1,2-Naphthalenediol in the cytosol. 1,2-Dihydronaphthalene-1,2-diol dehydrogenase (EC 1.3.1.20), no gene assigned.

colanic acid building blocks biosynthesis
- GDP-4-dehydro-D-rhamnose <-> GDP-4-keto-6-L-deoxygalactose in the cytosol. rxn04865 (EC 1.1.1.271), no gene assigned.

adenosylcobalamin biosynthesis II (aerobic)
- S-Adenosyl-homocysteine + H+ + Precorrin 2 -> S-Adenosyl-L-methionine + Precorrin 1 in the cytosol. S-adenosyl-L-methionine:precorrin-1 C-methyltransferase (EC 2.1.1.107), no gene assigned.
- S-Adenosyl-homocysteine + H+ + Precorrin 1 -> S-Adenosyl-L-methionine + UroporphyrinogenIII in the cytosol. S-adenosyl-L-methionine:uroporphyrinogen-III C-methyltransferase (EC 2.1.1.107), no gene assigned.

glycine betaine biosynthesis IV (from glycine)
- S-Adenosyl-L-methionine + Sarcosine -> S-Adenosyl-homocysteine + H+ + Dimethylglycine in the cytosol. S-adenosyl-L-methionine:sarcosine N-methyltransferase (EC 2.1.1.156, 2.1.1.157), no gene assigned.

long-chain fatty acid activation
- ATP + CoA + H+ + Myristic acid -> PPi + AMP + Myristoyl-CoA in the cytosol. fatty-acid--CoA ligase (tetradecanoate) (EC 6.2.1.3), no gene assigned.

N-Glycan biosynthesis
- GDP-mannose + Dolichyl phosphate <-> GDP + Dolichyl phosphate D-mannose in the cytosol. GDPmannose:dolichyl-phosphate O-beta-D-mannosyltransferase (EC 2.4.1.83), no gene assigned.

S-adenosyl-L-methionine cycle I
- S-Ribosylhomocysteine -> Homocysteine + 4-5-dihydroxy-2-3-pentanedione in the cytosol. S-(5-deoxy-D-ribos-5-yl)-L-homocysteine homocysteine-lyase (EC 4.4.1.21), no gene assigned.

Glycosphingolipid biosynthesis - ganglio series
- H2O + GM1 -> Galactose + GM2 in the cytosol. D-Galactosyl-N-acetyl-D-galactosaminyl-(N-acetylneuraminyl)-D- (EC 3.2.1.23), no gene assigned.
- H2O + GM2 -> N-Acetyl-D-chondrosamine + GM3 in the cytosol. N-Acetyl-D-galactosaminyl-(N-acetylneuraminyl)-D-galactosyl-D- (EC 3.2.1.52), no gene assigned.

Penicillin and cephalosporin biosynthesis
- H2O + Penam -> H+ + Penicilloic acid in the cytosol. Penicillin hydrolase (EC 3.5.2.6), no gene assigned.

UREA CYCLE
- 2 ATP + NH3 + H2CO3 -> 2 ADP + Phosphate + H+ + Carbamoylphosphate in the cytosol. rxn07456 (EC 6.3.5.5), no gene assigned.

vancomycin resistance I
- H2O + Ala-Ala <-> 2 D-Alanine in the cytosol. D-Ala-D-Ala dipeptidase (EC 3.4.13.22, 3.4.17.14), no gene assigned.

polymyxin resistance
- H2O + Undecaprenyl phosphate alpha-L-Ara4FN <-> Formate + Undecaprenyl phosphate alpha-L-Ara4N in the cytosol. rxn07477 (EC 3.5.1.-), no gene assigned.

Biosynthesis of unsaturated fatty acids
- NADPH + H+ + 3-Oxostearoyl-CoA -> NADP + 3-Hydroxystearoyl-CoA in the cytosol. rxn07573 (EC 1.1.1.-), no gene assigned.

Lipoic acid metabolism
- ATP + H+ + Lipoate <-> PPi + Lipoyl-AMP in the cytosol. ATP:lipoate adenylyltransferase (EC 2.7.7.63), no gene assigned.
- Lipoyl-AMP + Apoprotein -> AMP + H+ + Protein N6-(lipoyl)lysine in the cytosol. rxn07585 (EC 2.7.7.63), no gene assigned.

superpathway of cytosolic glycolysis (plants), pyruvate dehydrogenase and TCA cycle
- NAD + CoA + 2-Oxoglutarate -> NADH + CO2 + Succinyl-CoA in the cytosol. 2-Oxogluterate dehydrogenase (EC 1.2.4.2, 1.8.1.4, 2.3.1.61), no gene assigned.

superpathway of fatty acid biosynthesis II (plant)
- NADH + H+ + (2E)-Hexadecenoyl-[acp] -> NAD + Palmitoyl-ACP in the cytosol. enoyl-[acyl-carrier-protein] reductase (NADH) (n-C16:0) (EC 1.3.1.9), no gene assigned.

palmitate biosynthesis I (animals and fungi)
- NADPH + H+ + (2E)-Hexadecenoyl-[acp] -> NADP + Palmitoyl-ACP in the cytosol. enoyl-[acyl-carrier-protein] reductase (NADPH) (n-C16:0) (EC 1.3.1.10), no gene assigned.

superpathway of branched chain amino acid biosynthesis
- NADPH + H+ + 2-Aceto-2-hydroxybutanoate -> NADP + 2,3-Dihydroxy-3-methylvalerate in the cytosol. ketol-acid reductoisomerase (2-Acetolactate) (EC 1.1.1.86), no gene assigned.

superpathway of methylglyoxal degradation
- D-Lactate + Ubiquinone-8 -> Pyruvate + Ubiquinol-8 in the cytosol. D-lactate dehydrogenase (EC 1.1.2.4), no gene assigned.

superpathway of fatty acid biosynthesis initiation (E. coli)
- H+ + Malonyl-acyl-carrierprotein- -> CO2 + Acetyl-ACP in the cytosol. Malonyl-ACP decarboxylase (EC 2.3.1.-, 2.3.1.41, 4.1.1.-), no gene assigned.

spermine and spermidine degradation I
- Acetyl-CoA + Spermidine -> CoA + H+ + N1-Acetylspermidine in the cytosol. Spermidine acetyltransferase (EC 2.3.1.57), no gene assigned.

superpathway of phospholipid biosynthesis I (bacteria)
- Glycerol-3-phosphate + strcoa -> CoA + 1-octadecanoyl-sn-glycerol 3-phosphate in the cytosol. stearoyl-glycerol-3-phosphate O-acyltransferase (EC 2.3.1.15), no gene assigned.

Drug metabolism - cytochrome P450
- H2O + Monoethylglycinexylidide <-> H+ + 2,6-DMA + N-Ethylglycine in the cytosol. Monoethylglycinexylidide amidohydrolase (EC 3.1.1.1), no gene assigned.

sulfide oxidation III (persulfide dioxygenase)
- H2O + O2 + S-Sulfanylglutathione -> GSH + Sulfite in the cytosol. S-sulfanylglutathione:oxygen oxidoreductase (EC 1.13.11.18), no gene assigned.

ketogluconate metabolism
- NADP + L-Sorbosonate <-> NADPH + H+ + 2,5-diketo-D-gluconate in the cytosol. 2-dehydro-L-idonate:NADP+ 5-oxidoreductase (EC 1.1.1.274), no gene assigned.

Limonene and pinene degradation
- H2O + (4S,7R)-4-Isopropenyl-7-methyl-2-oxo-oxepanone -> (3S)-6-Hydroxy-3-isopropenyl-heptanoate in the cytosol. 4-isopropenyl-7-methyloxepan-2-one lactonohydrolase (EC 3.1.1.83), no gene assigned.

ATP biosynthesis
- ADP [cytosol] + Phosphate [cytosol] + 4 H+ [extracellularC] -> H2O [cytosol] + ATP [cytosol] + 3 H+ [cytosol]. ATP synthase (four protons for one ATP) (periplasm) (EC 3.6.3.14, 7.1.2.2), no gene assigned.

L-leucine degradation I
- ADP + Phosphate + Isovaleryl-CoA -> ATP + CoA + Isovaleric acid in the cytosol. 4-Methyl-2-oxopentanoate:NAD+ oxidoreductase (EC 1.2.1.25), no gene assigned.